One subsystem of AGORA2 Escherichia coli 99 1781, a genome-scale metabolic model of Escherichia coli 99 1781, version 2.01: 3 reactions and 1 gene.

- 3-Fluorocyclohexadiene-cis,cis-1,2-diol-1-carboxylate + NAD+ -> 3-Fluorocatechol + CO2 + NADH in the cytosol. 3-fluorocyclohexadiene-cis,cis-1,2-diol-1-carboxylate:NAD+oxidoreductase (decarboxylating), encoded by WP_000347633.1.
- 4-Fluorocyclohexadiene-cis,cis-1,2-diol-1-carboxylate + NAD+ <-> 4-Fluorocatechol + CO2 + NADH in the cytosol. 4-fluorocyclohexadiene-cis,cis-1,2-diol-1-carboxylate:NAD+oxidoreductase (decarboxylating), encoded by WP_000347633.1.
- 5-Fluorocyclohexadiene-cis,cis-1,2-diol-1-carboxylate + NAD+ <-> 4-Fluorocatechol + CO2 + NADH in the cytosol. 5-Fluorocyclohexadiene-cis,cis-1,2-diol-1-carboxylate:NAD+oxidoreductase (decarboxylating), encoded by WP_000347633.1.

Subsystem: Fluorobenzoate degradation